One subsystem of bin7.fa_assembly.RAST.mdl (vicru93/Community-scale-metabolic-modelling-in-AD), a genome-scale metabolic model of an organism or community that the file does not name: 3 reactions.
The model file names no subsystems; reactions are grouped by the subsystem or pathway that their identifiers have in BiGG, VMH, KEGG or MetaCyc, so a group may be only a fragment of its pathway.

reaction | equation | compartment | EC | gene rule | PMID
1,4-dihydroxy-2-naphthoate octaprenyltransferase | 1-4-Dihydroxy-2-naphthoate + Farnesylfarnesylgeraniol => CO2 + PPi + 2-Demethylmenaquinol 8 | cytosol | 2.5.1.74 | - | -
5-demethylubiquinone-8 methyltransferase | 2-Octaprenyl-3-methyl-5-hydroxy-6-methoxy-1,4-benzoquinol + S-Adenosyl-L-methionine => S-Adenosyl-homocysteine + H+ + Ubiquinol-8 | cytosol | 2.1.1.64 | - | -
2-Octaprenyl-6-methoxy-benzoquinol methylase | S-Adenosyl-L-methionine + 2-Octaprenyl-6-methoxy-1,4-benzoquinol => S-Adenosyl-homocysteine + H+ + 2-Octaprenyl3-methyl-6-methoxy- 1,4-benzoquinol | cytosol | 2.1.1.201 | - | -

Subsystem: superpathway of chorismate metabolism